A KEGG organism pathway
Organism: Malacoplasma penetrans (Prokaryotes > Bacteria > Mycoplasmatota > Malacoplasma) (part 1 of 2)
Projected from a reference pathway through KEGG orthologs, so not all of it need apply to this organism.

Reaction sequence 1:
1. Glycerone phosphate <=> D-Glyceraldehyde 3-phosphate. D-Glyceraldehyde 3-phosphate <=> Glycerone phosphate (R01015, EC 5.3.1.1). Catalysed by triosephosphate isomerase (TIM): MYPE210, MYPE3730.
2. D-Glyceraldehyde 3-phosphate <=> 3-Phospho-D-glyceroyl phosphate. D-Glyceraldehyde 3-phosphate + Orthophosphate + NAD+ <=> 3-Phospho-D-glyceroyl phosphate + NADH + H+ (R01061, EC 1.2.1.12). Catalysed by glyceraldehyde 3-phosphate dehydrogenase (phosphorylating): MYPE8170.
3. 3-Phospho-D-glyceroyl phosphate <=> 3-Phospho-D-glycerate. ATP + 3-Phospho-D-glycerate <=> ADP + 3-Phospho-D-glyceroyl phosphate (R01512, EC 2.7.2.3). Catalysed by phosphoglycerate kinase: MYPE8160.
4. 3-Phospho-D-glycerate <=> 2-Phospho-D-glycerate. 2-Phospho-D-glycerate <=> 3-Phospho-D-glycerate (R01518, EC 5.4.2.12). Catalysed by 2,3-bisphosphoglycerate-independent phosphoglycerate mutase: MYPE200, MYPE3740.
5. 2-Phospho-D-glycerate <=> Phosphoenolpyruvate. 2-Phospho-D-glycerate <=> Phosphoenolpyruvate + H2O (R00658, EC 4.2.1.11). Catalysed by enolase 1/2/3: MYPE3750.
6. Phosphoenolpyruvate <=> Pyruvate. ATP + Pyruvate <=> ADP + Phosphoenolpyruvate (R00200, EC 2.7.1.40). Catalysed by pyruvate kinase: MYPE780.

Reaction sequence 2:
1. Tetrahydrofolate <=> 5,10-Methylenetetrahydrofolate. 5,10-Methylenetetrahydrofolate + Glycine + H2O <=> Tetrahydrofolate + L-Serine (R00945, EC 2.1.2.1). Catalysed by glycine hydroxymethyltransferase: MYPE2730.
2. 5,10-Methylenetetrahydrofolate <=> 5,10-Methenyltetrahydrofolate. 5,10-Methylenetetrahydrofolate + NADP+ <=> 5,10-Methenyltetrahydrofolate + NADPH (R01220, EC 1.5.1.5). Catalysed by methylenetetrahydrofolate dehydrogenase (NADP+) / methenyltetrahydrofolate cyclohydrolase: MYPE6880.
3. 5,10-Methenyltetrahydrofolate <=> 10-Formyltetrahydrofolate. 5,10-Methenyltetrahydrofolate + H2O <=> 10-Formyltetrahydrofolate + H+ (R01655, EC 3.5.4.9). Catalysed by methylenetetrahydrofolate dehydrogenase (NADP+) / methenyltetrahydrofolate cyclohydrolase: MYPE6880.
4. 10-Formyltetrahydrofolate <=> Tetrahydrofolate. Tetrahydrofolate + Formate + ATP <=> ADP + Orthophosphate + 10-Formyltetrahydrofolate (R00943, EC 6.3.4.3). Catalysed by formate--tetrahydrofolate ligase: MYPE8690.

Reaction sequence 3:
1. Acetyl-CoA <=> Acetyl phosphate. Acetyl-CoA + Orthophosphate <=> CoA + Acetyl phosphate (R00230, EC 2.3.1.8). Catalysed by phosphate acetyltransferase: MYPE5030.
2. Acetyl phosphate <=> Acetate. ATP + Acetate <=> ADP + Acetyl phosphate (R00315, EC 2.7.2.1). Catalysed by acetate kinase: MYPE5700.

Reaction sequence 4 (genes listed for only part of it):
1. alpha-D-Glucose <=> alpha-D-Glucose 6-phosphate. Reaction R01786 or R02189 or R09085. No gene is listed for this step.
2. alpha-D-Glucose 6-phosphate <=> D-Fructose 6-phosphate (R13199, EC 5.3.1.9). Catalysed by glucose-6-phosphate isomerase: MYPE4690.
3. D-Fructose 6-phosphate <=> D-Fructose 1,6-bisphosphate. ATP + D-Fructose 6-phosphate <=> ADP + D-Fructose 1,6-bisphosphate (R00756, EC 2.7.1.11). Catalysed by 6-phosphofructokinase 1: MYPE5920.
4. D-Fructose 1,6-bisphosphate <=> Glycerone phosphate + D-Glyceraldehyde 3-phosphate (R01068, EC 4.1.2.13). Catalysed by fructose-bisphosphate aldolase, class II: MYPE10340.
5. Glycerone phosphate <=> D-Glyceraldehyde 3-phosphate. Reaction R01015 (MYPE210, MYPE3730), as in step 1 of reaction sequence 1.
6. D-Glyceraldehyde 3-phosphate <=> 3-Phospho-D-glyceroyl phosphate. Reaction R01061 (MYPE8170), as in step 2 of reaction sequence 1.
7. 3-Phospho-D-glyceroyl phosphate <=> 3-Phospho-D-glycerate. Reaction R01512 (MYPE8160), as in step 3 of reaction sequence 1.
8. 3-Phospho-D-glycerate <=> 2-Phospho-D-glycerate. Reaction R01518 (MYPE200, MYPE3740), as in step 4 of reaction sequence 1.
9. 2-Phospho-D-glycerate <=> Phosphoenolpyruvate. Reaction R00658 (MYPE3750), as in step 5 of reaction sequence 1.
10. Phosphoenolpyruvate <=> Pyruvate. Reaction R00200 (MYPE780), as in step 6 of reaction sequence 1.

Reaction sequence 5 (genes listed for only part of it):
1. CO2 + D-Ribulose 1,5-bisphosphate <=> 3-Phospho-D-glycerate. Reaction R00024. No gene is listed for this step.
2. 3-Phospho-D-glycerate <=> 3-Phospho-D-glyceroyl phosphate. Reaction R01512 (MYPE8160), as in step 3 of reaction sequence 1.
3. 3-Phospho-D-glyceroyl phosphate <=> D-Glyceraldehyde 3-phosphate. Reaction R01061 (MYPE8170), as in step 2 of reaction sequence 1.
4. D-Glyceraldehyde 3-phosphate <=> Glycerone phosphate. Reaction R01015 (MYPE210, MYPE3730), as in step 1 of reaction sequence 1.
5. D-Glyceraldehyde 3-phosphate + Glycerone phosphate <=> D-Fructose 1,6-bisphosphate. Reaction R01068 (MYPE10340), as in step 4 of reaction sequence 4.
6. D-Fructose 1,6-bisphosphate <=> D-Fructose 6-phosphate. Reaction R00762. No gene is listed for this step.
7. D-Fructose 6-phosphate + D-Glyceraldehyde 3-phosphate <=> D-Erythrose 4-phosphate + D-Xylulose 5-phosphate (R01067, EC 2.2.1.1). Catalysed by transketolase: MYPE4510, MYPE770.
8. D-Erythrose 4-phosphate + Glycerone phosphate <=> Sedoheptulose 1,7-bisphosphate. Sedoheptulose 1,7-bisphosphate <=> Glycerone phosphate + D-Erythrose 4-phosphate (R01829, EC 4.1.2.13). Catalysed by fructose-bisphosphate aldolase, class II: MYPE10340.
9. From the product of step 7: D-Erythrose 4-phosphate + D-Fructose 6-phosphate <=> Sedoheptulose 7-phosphate + D-Glyceraldehyde 3-phosphate. Reaction R08575. No gene is listed for this step.
10. From the product of step 8: Sedoheptulose 1,7-bisphosphate <=> Sedoheptulose 7-phosphate. Reaction R01845. No gene is listed for this step.
11. Sedoheptulose 7-phosphate + D-Glyceraldehyde 3-phosphate <=> D-Ribose 5-phosphate + D-Xylulose 5-phosphate (R01641, EC 2.2.1.1). Catalysed by transketolase: MYPE4510, MYPE770.
12. D-Ribose 5-phosphate <=> D-Ribulose 5-phosphate (R01056, EC 5.3.1.6). Catalysed by ribose 5-phosphate isomerase B: MYPE680.
13. From the product of step 11: D-Xylulose 5-phosphate <=> D-Ribulose 5-phosphate. D-Ribulose 5-phosphate <=> D-Xylulose 5-phosphate (R01529, EC 5.1.3.1). Catalysed by ribulose-phosphate 3-epimerase: MYPE3050, MYPE4460.
14. D-Ribulose 5-phosphate <=> D-Ribulose 1,5-bisphosphate. Reaction R01523. No gene is listed for this step.

Reaction sequence 6 (genes listed for only part of it):
1. beta-D-Glucose 6-phosphate <=> D-Glucono-1,5-lactone 6-phosphate. Reaction R02736 or R10907. No gene is listed for this step.
2. D-Glucono-1,5-lactone 6-phosphate <=> 6-Phospho-D-gluconate. Reaction R02035. No gene is listed for this step.
3. 6-Phospho-D-gluconate <=> D-Ribulose 5-phosphate. 6-Phospho-D-gluconate + NADP+ <=> D-Ribulose 5-phosphate + CO2 + NADPH + H+ (R01528, EC 1.1.1.44). Catalysed by 6-phosphogluconate dehydrogenase: MYPE4260. Alternatively: 6-Phospho-D-gluconate + NAD+ <=> D-Ribulose 5-phosphate + CO2 + NADH + H+ (R10221, EC 1.1.1.343). Catalysed by 6-phosphogluconate dehydrogenase: MYPE4260.
4. D-Ribulose 5-phosphate <=> D-Xylulose 5-phosphate. Reaction R01529 (MYPE3050, MYPE4460), as in step 13 of reaction sequence 5.
5. From the product of step 3: D-Ribulose 5-phosphate <=> D-Ribose 5-phosphate. Reaction R01056 (MYPE680), as in step 12 of reaction sequence 5.
6. D-Ribose 5-phosphate + D-Xylulose 5-phosphate <=> Sedoheptulose 7-phosphate + D-Glyceraldehyde 3-phosphate. Reaction R01641 (MYPE4510, MYPE770), as in step 11 of reaction sequence 5.
7. Sedoheptulose 7-phosphate + D-Glyceraldehyde 3-phosphate <=> D-Erythrose 4-phosphate + D-Fructose 6-phosphate. Reaction R08575. No gene is listed for this step.
8. D-Erythrose 4-phosphate + D-Xylulose 5-phosphate <=> D-Fructose 6-phosphate + D-Glyceraldehyde 3-phosphate. Reaction R01067 (MYPE4510, MYPE770), as in step 7 of reaction sequence 5.
9. D-Fructose 6-phosphate <=> alpha-D-Glucose 6-phosphate. Reaction R13199 (MYPE4690), as in step 2 of reaction sequence 4.
10. alpha-D-Glucose 6-phosphate <=> beta-D-Glucose 6-phosphate (R02739, EC 5.3.1.9). Catalysed by glucose-6-phosphate isomerase: MYPE4690.

Reaction sequence 7 (genes listed for only part of it):
1. D-Glyceraldehyde 3-phosphate + Pyruvate <=> 1-Deoxy-D-xylulose 5-phosphate. Pyruvate + D-Glyceraldehyde 3-phosphate <=> 1-Deoxy-D-xylulose 5-phosphate + CO2 (R05636, EC 2.2.1.7). Catalysed by 1-deoxy-D-xylulose-5-phosphate synthase: MYPE730.
2. 1-Deoxy-D-xylulose 5-phosphate <=> 2-C-Methyl-D-erythritol 4-phosphate. 2-C-Methyl-D-erythritol 4-phosphate + NADP+ <=> 1-Deoxy-D-xylulose 5-phosphate + NADPH + H+ (R05688, EC 1.1.1.267). Catalysed by 1-deoxy-D-xylulose-5-phosphate reductoisomerase: MYPE1470.
3. 2-C-Methyl-D-erythritol 4-phosphate <=> 4-(Cytidine 5'-diphospho)-2-C-methyl-D-erythritol. 2-C-Methyl-D-erythritol 4-phosphate + CTP <=> 4-(Cytidine 5'-diphospho)-2-C-methyl-D-erythritol + Diphosphate (R05633, EC 2.7.7.60). Catalysed by 2-C-methyl-D-erythritol 4-phosphate cytidylyltransferase: MYPE2770.
4. 4-(Cytidine 5'-diphospho)-2-C-methyl-D-erythritol <=> 2-Phospho-4-(cytidine 5'-diphospho)-2-C-methyl-D-erythritol. 4-(Cytidine 5'-diphospho)-2-C-methyl-D-erythritol + ATP <=> 2-Phospho-4-(cytidine 5'-diphospho)-2-C-methyl-D-erythritol + ADP (R05634, EC 2.7.1.148). Catalysed by 4-diphosphocytidyl-2-C-methyl-D-erythritol kinase: MYPE10380.
5. 2-Phospho-4-(cytidine 5'-diphospho)-2-C-methyl-D-erythritol <=> 2-C-Methyl-D-erythritol 2,4-cyclodiphosphate. 2-Phospho-4-(cytidine 5'-diphospho)-2-C-methyl-D-erythritol <=> 2-C-Methyl-D-erythritol 2,4-cyclodiphosphate + CMP (R05637, EC 4.6.1.12). Catalysed by 2-C-methyl-D-erythritol 2,4-cyclodiphosphate synthase: MYPE10270.
6. 2-C-Methyl-D-erythritol 2,4-cyclodiphosphate <=> 1-Hydroxy-2-methyl-2-butenyl 4-diphosphate. 2-C-Methyl-D-erythritol 2,4-cyclodiphosphate + 2 Reduced ferredoxin <=> 1-Hydroxy-2-methyl-2-butenyl 4-diphosphate + H2O + 2 Oxidized ferredoxin (R08689, EC 1.17.7.1). Catalysed by (E)-4-hydroxy-3-methylbut-2-enyl-diphosphate synthase: MYPE9400. Alternatively: 1-Hydroxy-2-methyl-2-butenyl 4-diphosphate + H2O + Oxidized flavodoxin <=> 2-C-Methyl-D-erythritol 2,4-cyclodiphosphate + Reduced flavodoxin (R10859, EC 1.17.7.3). Catalysed by (E)-4-hydroxy-3-methylbut-2-enyl-diphosphate synthase: MYPE9400.
7. 1-Hydroxy-2-methyl-2-butenyl 4-diphosphate <=> Isopentenyl diphosphate. 1-Hydroxy-2-methyl-2-butenyl 4-diphosphate + 2 Reduced ferredoxin + 2 H+ <=> Isopentenyl diphosphate + 2 Oxidized ferredoxin + H2O (R05884, EC 1.17.7.4). Catalysed by 4-hydroxy-3-methylbut-2-en-1-yl diphosphate reductase: MYPE1330.
8. Isopentenyl diphosphate <=> Dimethylallyl diphosphate. Reaction R01123. No gene is listed for this step.

Reaction sequence 8 (genes listed for only part of it):
1. L-Glutamine <=> Carbamoyl phosphate. Reaction R00575. No gene is listed for this step.
2. Carbamoyl phosphate <=> N-Carbamoyl-L-aspartate. Carbamoyl phosphate + L-Aspartate <=> Orthophosphate + N-Carbamoyl-L-aspartate (R01397, EC 2.1.3.2). Catalysed by aspartate carbamoyltransferase catalytic subunit: MYPE7890.
3. N-Carbamoyl-L-aspartate <=> (S)-Dihydroorotate. (S)-Dihydroorotate + H2O <=> N-Carbamoyl-L-aspartate (R01993, EC 3.5.2.3). Catalysed by dihydroorotase: MYPE3870, MYPE7880.
4. (S)-Dihydroorotate <=> Orotate. (S)-Dihydroorotate + NAD+ <=> Orotate + H+ + NADH (R01869, EC 1.3.1.14). Catalysed by dihydroorotate dehydrogenase electron transfer subunit: MYPE7870; dihydroorotate dehydrogenase (NAD+) catalytic subunit: MYPE7860.
5. Orotate + 5-Phospho-alpha-D-ribose 1-diphosphate <=> Orotidine 5'-phosphate. Orotidine 5'-phosphate + Diphosphate <=> Orotate + 5-Phospho-alpha-D-ribose 1-diphosphate (R01870, EC 2.4.2.10). Catalysed by orotate phosphoribosyltransferase: MYPE7840.
6. Orotidine 5'-phosphate <=> UMP. Orotidine 5'-phosphate <=> UMP + CO2 (R00965, EC 4.1.1.23). Catalysed by orotidine-5'-phosphate decarboxylase: MYPE7850.

Reaction sequence 9 (genes listed for only part of it):
1. IMP <=> Xanthosine 5'-phosphate. IMP + NAD+ + H2O <=> Xanthosine 5'-phosphate + NADH + H+ (R01130, EC 1.1.1.205). Catalysed by IMP dehydrogenase: MYPE3150.
2. Xanthosine 5'-phosphate <=> GMP. ATP + Xanthosine 5'-phosphate + Ammonia <=> AMP + Diphosphate + GMP (R01230, EC 6.3.5.2). Catalysed by GMP synthase (glutamine-hydrolysing): MYPE1220. Alternatively: ATP + Xanthosine 5'-phosphate + L-Glutamine + H2O <=> AMP + Diphosphate + GMP + L-Glutamate (R01231, EC 6.3.5.2). Catalysed by GMP synthase (glutamine-hydrolysing): MYPE1220.
3. GMP <=> GDP. ATP + GMP <=> ADP + GDP (R00332, EC 2.7.4.8). Catalysed by guanylate kinase: MYPE5640.
4. GDP <=> GTP. Reaction R00330. No gene is listed for this step.

Reaction sequence 10 (genes listed for only part of it):
1. ADP <=> dADP. dADP + Thioredoxin disulfide + H2O <=> Thioredoxin + ADP (R02017, EC 1.17.4.1). Catalysed by ribonucleoside-diphosphate reductase alpha chain: MYPE850; ribonucleoside-diphosphate reductase beta chain: MYPE870.
2. dADP <=> dATP. Reaction R01137. No gene is listed for this step.
3. New starting compound: GDP <=> dGDP. dGDP + Thioredoxin disulfide + H2O <=> GDP + Thioredoxin (R02019, EC 1.17.4.1). Catalysed by ribonucleoside-diphosphate reductase alpha chain: MYPE850; ribonucleoside-diphosphate reductase beta chain: MYPE870.
4. dGDP <=> dGTP. Reaction R01857. No gene is listed for this step.
5. New starting compound: CDP <=> dCDP. dCDP + Thioredoxin disulfide + H2O <=> Thioredoxin + CDP (R02024, EC 1.17.4.1). Catalysed by ribonucleoside-diphosphate reductase alpha chain: MYPE850; ribonucleoside-diphosphate reductase beta chain: MYPE870.
6. dCDP <=> dCTP. Reaction R02326. No gene is listed for this step.
7. New starting compound: UDP <=> dUDP. dUDP + Thioredoxin disulfide + H2O <=> Thioredoxin + UDP (R02018, EC 1.17.4.1). Catalysed by ribonucleoside-diphosphate reductase alpha chain: MYPE850; ribonucleoside-diphosphate reductase beta chain: MYPE870.
8. dUDP <=> dUTP. Reaction R02331. No gene is listed for this step.

Reaction sequence 11 (genes listed for only part of it):
1. Ascorbate <=> L-Ascorbate 6-phosphate. Protein N(pi)-phospho-L-histidine + Ascorbate <=> Protein histidine + L-Ascorbate 6-phosphate (R07671, EC 2.7.1.194). Catalysed by ascorbate PTS system EIIA or EIIAB component: MYPE4480, MYPE7190; ascorbate PTS system EIIB component: MYPE4490, MYPE7200; ascorbate PTS system EIIC component: MYPE4500, MYPE7220.
2. L-Ascorbate 6-phosphate <=> 3-Dehydro-L-gulonate 6-phosphate. Reaction R07677. No gene is listed for this step.
3. 3-Dehydro-L-gulonate 6-phosphate <=> L-Xylulose 5-phosphate. 3-Dehydro-L-gulonate 6-phosphate + H+ <=> L-Xylulose 5-phosphate + CO2 (R07125, EC 4.1.1.85). Catalysed by 3-dehydro-L-gulonate-6-phosphate decarboxylase: MYPE7180.
4. L-Xylulose 5-phosphate <=> L-Ribulose 5-phosphate. L-Ribulose 5-phosphate <=> L-Xylulose 5-phosphate (R03244, EC 5.1.3.22). Catalysed by L-ribulose-5-phosphate 3-epimerase: MYPE7170.
5. L-Ribulose 5-phosphate <=> D-Xylulose 5-phosphate (R05850, EC 5.1.3.4). Catalysed by L-ribulose-5-phosphate 4-epimerase: MYPE7160.

Reaction sequence 12 (genes listed for only part of it):
1. UDP <=> dUDP. Reaction R02018 (MYPE850, MYPE870), as in step 7 of reaction sequence 10.
2. dUDP <=> dUTP. Reaction R02331. No gene is listed for this step.
3. dUTP <=> dUMP. dUTP + H2O <=> dUMP + Diphosphate (R02100, EC 3.6.1.23). Catalysed by dUTP diphosphatase: MYPE1000.
4. dUMP <=> dTMP. dUMP + 5,10-Methylenetetrahydrofolate <=> Dihydrofolate + dTMP (R02101, EC 2.1.1.45). Catalysed by thymidylate synthase: MYPE6870.
5. dTMP <=> dTDP. ATP + dTMP <=> ADP + dTDP (R02094, EC 2.7.4.9). Catalysed by dTMP kinase: MYPE8140.
6. dTDP <=> dTTP. Reaction R02093. No gene is listed for this step.

Reaction sequence 13 (genes listed for only part of it):
1. IMP <=> N6-(1,2-Dicarboxyethyl)-AMP. GTP + IMP + L-Aspartate <=> GDP + Orthophosphate + N6-(1,2-Dicarboxyethyl)-AMP (R01135, EC 6.3.4.4). Catalysed by adenylosuccinate synthase: MYPE4290, MYPE5830.
2. N6-(1,2-Dicarboxyethyl)-AMP <=> AMP. N6-(1,2-Dicarboxyethyl)-AMP <=> Fumarate + AMP (R01083, EC 4.3.2.2). Catalysed by adenylosuccinate lyase: MYPE5820.
3. AMP <=> ADP. ATP + AMP <=> 2 ADP (R00127, EC 2.7.4.3). Catalysed by adenylate kinase: MYPE9970.
4. ADP <=> ATP. Reaction R00331. No gene is listed for this step.

Reaction sequence 14 (genes listed for only part of it):
1. UMP <=> UDP. ATP + UMP <=> ADP + UDP (R00158, EC 2.7.4.22). Catalysed by uridylate kinase: MYPE9570.
2. UDP <=> UTP. Reaction R00156. No gene is listed for this step.
3. UTP <=> CTP. ATP + UTP + Ammonia <=> ADP + Orthophosphate + CTP (R00571, EC 6.3.4.2). Catalysed by CTP synthase: MYPE520. Alternatively: ATP + UTP + L-Glutamine + H2O <=> ADP + Orthophosphate + CTP + L-Glutamate (R00573, EC 6.3.4.2). Catalysed by CTP synthase: MYPE520.
4. CTP <=> CDP. Reaction R00570. No gene is listed for this step.

Reaction sequence 15 (genes listed for only part of it):
1. Pantothenate <=> D-4'-Phosphopantothenate. ATP + Pantothenate <=> ADP + D-4'-Phosphopantothenate (R03018, EC 2.7.1.33). Catalysed by type III pantothenate kinase: MYPE10210.
2. D-4'-Phosphopantothenate <=> (R)-4'-Phosphopantothenoyl-L-cysteine. Reaction R04230 or R04231. No gene is listed for this step.
3. (R)-4'-Phosphopantothenoyl-L-cysteine <=> Pantetheine 4'-phosphate. Reaction R03269. No gene is listed for this step.
4. Pantetheine 4'-phosphate <=> Dephospho-CoA. ATP + Pantetheine 4'-phosphate <=> Diphosphate + Dephospho-CoA (R03035, EC 2.7.7.3). Catalysed by pantetheine-phosphate adenylyltransferase: MYPE9650.
5. Dephospho-CoA <=> CoA. ATP + Dephospho-CoA <=> ADP + CoA (R00130, EC 2.7.1.24). Catalysed by dephospho-CoA kinase: MYPE2010.

Reaction sequence 16 (genes listed for only part of it):
1. L-Methionine <=> S-Adenosyl-L-methionine. Orthophosphate + Diphosphate + S-Adenosyl-L-methionine <=> ATP + L-Methionine + H2O (R00177, EC 2.5.1.6). Catalysed by S-adenosylmethionine synthetase: MYPE940.
2. S-Adenosyl-L-methionine <=> S-Adenosyl-L-homocysteine. S-Adenosyl-L-methionine + DNA cytosine <=> S-Adenosyl-L-homocysteine + 5-Methylcytosine in DNA (R04858, EC 2.1.1.37). Catalysed by DNA (cytosine-5)-methyltransferase 1: MYPE4940, MYPE9800.
3. S-Adenosyl-L-homocysteine <=> L-Homocysteine. Reaction R00192. No gene is listed for this step.
4. L-Serine + L-Homocysteine <=> L-Cystathionine. Reaction R01290. No gene is listed for this step.

Reaction sequence 17 (genes listed for only part of it):
1. D-Fructose 6-phosphate <=> D-Mannose 6-phosphate. D-Mannose 6-phosphate <=> D-Fructose 6-phosphate (R00772, EC 5.3.1.8). Catalysed by mannose-6-phosphate isomerase: MYPE7700.
2. D-Mannose 6-phosphate <=> D-Mannose 1-phosphate (R01818, EC 5.4.2.8). Catalysed by phosphomannomutase: MYPE1070.
3. D-Mannose 1-phosphate <=> GDP-mannose. Reaction R00885. No gene is listed for this step.

Further reactions:
- Phosphoenolpyruvate <=> Oxaloacetate. Orthophosphate + Oxaloacetate <=> H2O + Phosphoenolpyruvate + CO2 (R00345, EC 4.1.1.31). Catalysed by phosphoenolpyruvate carboxylase: MYPE9390.
- GTP <=> Formamidopyrimidine nucleoside triphosphate. GTP + H2O <=> Formamidopyrimidine nucleoside triphosphate (R00428, EC 3.5.4.16). Catalysed by GTP cyclohydrolase I: MYPE8340.
- Formamidopyrimidine nucleoside triphosphate <=> 2,5-Diaminopyrimidine nucleoside triphosphate. Formamidopyrimidine nucleoside triphosphate + H2O <=> 2,5-Diaminopyrimidine nucleoside triphosphate + Formate (R05046, EC 3.5.4.16). Catalysed by GTP cyclohydrolase I: MYPE8340.
- 2,5-Diaminopyrimidine nucleoside triphosphate <=> 2,5-Diamino-6-(5'-triphosphoryl-3',4'-trihydroxy-2'-oxopentyl)-amino-4-oxopyrimidine (R05048, EC 3.5.4.16). Catalysed by GTP cyclohydrolase I: MYPE8340.
- 2,5-Diamino-6-(5'-triphosphoryl-3',4'-trihydroxy-2'-oxopentyl)-amino-4-oxopyrimidine <=> 7,8-Dihydroneopterin 3'-triphosphate. 7,8-Dihydroneopterin 3'-triphosphate + H2O <=> 2,5-Diamino-6-(5'-triphosphoryl-3',4'-trihydroxy-2'-oxopentyl)-amino-4-oxopyrimidine (R04639, EC 3.5.4.16). Catalysed by GTP cyclohydrolase I: MYPE8340.
- Dihydrofolate <=> Tetrahydrofolate. Tetrahydrofolate + NAD+ <=> Dihydrofolate + NADH + H+ (R00936, EC 1.5.1.3). Catalysed by dihydrofolate reductase: MYPE6860.
- Dihydrofolate <=> Tetrahydrofolate. Tetrahydrofolate + NADP+ <=> Dihydrofolate + NADPH + H+ (R00939, EC 1.5.1.3). Catalysed by dihydrofolate reductase: MYPE6860.
- 5'-Methylthioadenosine <=> 5-Methylthio-D-ribose. 5'-Methylthioadenosine + H2O <=> Adenine + 5-Methylthio-D-ribose (R01401, EC 3.2.2.9). Catalysed by adenosylhomocysteine nucleosidase: MYPE5210.
- 1-(5'-Phosphoribosyl)-5-amino-4-(N-succinocarboxamide)-imidazole <=> 1-(5'-Phosphoribosyl)-5-amino-4-imidazolecarboxamide. 1-(5'-Phosphoribosyl)-5-amino-4-(N-succinocarboxamide)-imidazole <=> Fumarate + 1-(5'-Phosphoribosyl)-5-amino-4-imidazolecarboxamide (R04559, EC 4.3.2.2). Catalysed by adenylosuccinate lyase: MYPE5820.
- Hydrogenobyrinate a,c diamide <=> Cob(II)yrinate a,c diamide. Hydrogenobyrinate a,c diamide + Cobalt ion + ATP + H2O <=> Cob(II)yrinate a,c diamide + Orthophosphate + ADP + H+ (R05227, EC 6.6.1.2). Catalysed by cobaltochelatase CobS: MYPE5800.
- L-Glutamate <=> L-Glutamyl-tRNA(Glu). tRNA(Glu) + L-Glutamate + ATP <=> L-Glutamyl-tRNA(Glu) + Diphosphate + AMP (R05578, EC 6.1.1.17). Catalysed by glutamyl-tRNA synthetase: MYPE10370.
- Glycine <=> Ammonia. Glycine + Tetrahydrofolate + NAD+ <=> 5,10-Methylenetetrahydrofolate + Ammonia + CO2 + NADH + H+ (R01221, EC 1.4.1.27). Catalysed by dihydrolipoyl dehydrogenase: MYPE5110.
- Guanosine <=> alpha-D-Ribose 1-phosphate. Guanosine + Orthophosphate <=> Guanine + alpha-D-Ribose 1-phosphate (R02147, EC 2.4.2.1). Catalysed by purine-nucleoside phosphorylase: MYPE1040.
- 5-Amino-6-(5'-phospho-D-ribitylamino)uracil <=> 5-Amino-6-(1-D-ribitylamino)uracil. 5-Amino-6-(5'-phospho-D-ribitylamino)uracil + H2O <=> 5-Amino-6-(1-D-ribitylamino)uracil + Orthophosphate (R07280, EC 3.1.3.104). Catalysed by 5-amino-6-(5-phospho-D-ribitylamino)uracil phosphatase: MYPE4570.
- Riboflavin <=> FMN. ATP + Riboflavin <=> ADP + FMN (R00549, EC 2.7.1.26). Catalysed by riboflavin kinase / FMN adenylyltransferase: MYPE9310.
- FMN <=> FAD. ATP + FMN <=> Diphosphate + FAD (R00161, EC 2.7.7.2). Catalysed by riboflavin kinase / FMN adenylyltransferase: MYPE9310.
- Adenylyl-[sulfur-carrier protein] <=> Thiocarboxy-[sulfur-carrier protein]. [Enzyme]-S-sulfanylcysteine + Adenylyl-[sulfur-carrier protein] + Reduced acceptor <=> AMP + Thiocarboxy-[sulfur-carrier protein] + [Enzyme]-cysteine + Acceptor (R07461, EC 2.8.1.4). Catalysed by tRNA uracil 4-sulfurtransferase: MYPE5860.
- Nicotinate D-ribonucleotide <=> Deamino-NAD+. ATP + Nicotinate D-ribonucleotide <=> Diphosphate + Deamino-NAD+ (R03005, EC 2.7.7.18). Catalysed by nicotinate-nucleotide adenylyltransferase: MYPE5200.
- Deamino-NAD+ <=> NAD+. ATP + Deamino-NAD+ + Ammonia <=> AMP + Diphosphate + NAD+ (R00189, EC 6.3.1.5). Catalysed by NAD+ synthase: MYPE1940.
- Enzyme N6-(dihydrolipoyl)lysine <=> Enzyme N6-(lipoyl)lysine. Enzyme N6-(dihydrolipoyl)lysine + NAD+ <=> Enzyme N6-(lipoyl)lysine + NADH + H+ (R07618, EC 1.8.1.4). Catalysed by dihydrolipoyl dehydrogenase: MYPE5110.
- Anthraniloyl-CoA <=> 2-Methylquinolin-4-ol. Anthraniloyl-CoA + 2 Malonyl-CoA <=> 2-Methylquinolin-4-ol + 3 CO2 + 3 CoA (R12049, EC 2.3.1.-). Catalysed by acyl carrier protein: MYPE4160.
- D-Glucose 1-phosphate <=> UDP-glucose. UTP + D-Glucose 1-phosphate <=> Diphosphate + UDP-glucose (R00289, EC 2.7.7.9). Catalysed by UTP--glucose-1-phosphate uridylyltransferase: MYPE160.
- D-Glyceraldehyde 3-phosphate <=> 3-Phospho-D-glycerate. D-Glyceraldehyde 3-phosphate + NADP+ + H2O <=> 3-Phospho-D-glycerate + NADPH + H+ (R01058, EC 1.2.1.9). Catalysed by glyceraldehyde-3-phosphate dehydrogenase (NADP+): MYPE4710.
- Inosine <=> Hypoxanthine. Inosine + Orthophosphate <=> Hypoxanthine + alpha-D-Ribose 1-phosphate (R01863, EC 2.4.2.1). Catalysed by purine-nucleoside phosphorylase: MYPE1040.
- Thiamin monophosphate <=> Thiamine. Thiamin monophosphate + H2O <=> Thiamine + Orthophosphate (R02135, EC 3.1.3.100). Catalysed by ribosome biogenesis GTPase / thiamine phosphate phosphatase: MYPE9050.
- 2-trans,6-trans-Farnesal <=> Farnesoic acid. 2-trans,6-trans-Farnesal + NAD+ + H2O <=> Farnesoic acid + NADH + H+ (R08146, EC 1.2.1.3). Catalysed by aldehyde dehydrogenase (NAD+): MYPE3920, MYPE4110.
- S-Adenosyl-L-homocysteine <=> S-Ribosyl-L-homocysteine. S-Adenosyl-L-homocysteine + H2O <=> S-Ribosyl-L-homocysteine + Adenine (R00194, EC 3.2.2.9). Catalysed by adenosylhomocysteine nucleosidase: MYPE5210.
- Carbamoyl phosphate <=> L-Citrulline. Carbamoyl phosphate + L-Ornithine <=> Orthophosphate + L-Citrulline (R01398, EC 2.1.3.3). Catalysed by ornithine carbamoyltransferase: MYPE6090.
- Reduced FMN <=> FMN. Reduced FMN + NAD+ <=> FMN + NADH + H+ (R05705, EC 1.5.1.39). Catalysed by FMN reductase [NAD(P)H]: MYPE6430.
- 3-Aminopropanal <=> beta-Alanine. 3-Aminopropanal + NAD+ + H2O <=> beta-Alanine + NADH + H+ (R00904, EC 1.2.1.3). Catalysed by aldehyde dehydrogenase (NAD+): MYPE3920, MYPE4110.
- N4-Acetylaminobutanal <=> 4-Acetamidobutanoate. N4-Acetylaminobutanal + NAD+ + H2O <=> 4-Acetamidobutanoate + NADH + H+ (R05050, EC 1.2.1.3). Catalysed by aldehyde dehydrogenase (NAD+): MYPE3920, MYPE4110.
- Dihydrolipoylprotein <=> Lipoylprotein. Dihydrolipoylprotein + NAD+ <=> Lipoylprotein + NADH + H+ (R03815, EC 1.8.1.4). Catalysed by dihydrolipoyl dehydrogenase: MYPE5110.
- 1-Acyl-sn-glycerol 3-phosphate <=> Phosphatidate. Phosphatidate + CoA <=> 1-Acyl-sn-glycerol 3-phosphate + Acyl-CoA (R02241, EC 2.3.1.51). Catalysed by 1-acyl-sn-glycerol-3-phosphate acyltransferase: MYPE370.
- 2,5-Dioxopentanoate <=> 2-Oxoglutarate. 2,5-Dioxopentanoate + NADP+ + H2O <=> 2-Oxoglutarate + NADPH + H+ (R00264, EC 1.2.1.3). Catalysed by aldehyde dehydrogenase (NAD+): MYPE3920, MYPE4110.
- Phosphatidate <=> CDP-diacylglycerol. CTP + Phosphatidate <=> Diphosphate + CDP-diacylglycerol (R01799, EC 2.7.7.41). Catalysed by phosphatidate cytidylyltransferase: MYPE9540.

The pathway described above: Metabolic pathways - Malacoplasma penetrans
KEGG pathway mpe01100
Class: Pathway map
